One subsystem of 100134.0 (lanl/friendlyNets), a genome-scale metabolic model of Anaerocolumna xylanovorans: 7 reactions and 15 genes.
The model file names no subsystems; reactions are grouped by the subsystem or pathway that their identifiers have in BiGG, VMH, KEGG or MetaCyc, so a group may be only a fragment of its pathway.

- Glucose-1-phosphate + TTP → PPi + dTDPglucose in the cytosol. dTTP:alpha-D-glucose-1-phosphate thymidylyltransferase (EC 2.7.7.24), encoded by SHO47268.1.
- dTDPglucose → H2O + dTDP-4-oxo-6-deoxy-D-glucose in the cytosol. dTDPglucose 4,6-hydro-lyase (EC 4.2.1.46), encoded by SHO47263.1 or SHO43330.1.
- dTDP-4-oxo-6-deoxy-D-glucose ⇌ dTDP-4-oxo-L-rhamnose in the cytosol. dTDP-4-dehydro-6-deoxy-D-glucose 3,5-epimerase (EC 5.1.3.13), encoded by SHO47266.1.
- dTDP-rhamnose + NADP ⇌ NADPH + H+ + dTDP-4-oxo-L-rhamnose in the cytosol. dTDP-6-deoxy-L-mannose:NADP+ 4-oxidoreductase (EC 1.1.1.133), encoded by SHO47264.1.
- Inositol 3-phosphate + H2O → Phosphate + L-Inositol in the cytosol. 1D-myo-Inositol 3-phosphate phosphohydrolase (EC 3.1.3.25), encoded by SHO44140.1.
- NAD + L-Inositol ⇌ 2-Inosose + NADH + H+ in the cytosol. myo-Inositol:NAD+ 2-oxidoreductase (EC 1.1.1.18), encoded by SHO51516.1 or SHO50810.1 or SHO50811.1 or SHO53350.1 or SHO47571.1 or SHO43059.1 or SHO53348.1.
- ATP + D-Glucose → ADP + H+ + D-glucose-6-phosphate in the cytosol. ATP:D-glucose 6-phosphotransferase (EC 2.7.1.1, 2.7.1.2), encoded by SHO43037.1 or SHO48819.1.

Genes: SHO47266.1, SHO47263.1, SHO43330.1, SHO51516.1, SHO50810.1, SHO50811.1, SHO53350.1, SHO47571.1, SHO43059.1, SHO53348.1, SHO47268.1, SHO44140.1, SHO43037.1, SHO48819.1, SHO47264.1

Subsystem: Streptomycin biosynthesis